Pathway: Toluene degradation - Bacillus sp. SB49
KEGG pathway basb00623
Organism: Bacillus sp. SB49 (Prokaryotes > Bacteria > Bacilli > Bacillus)
Projected from a reference pathway through KEGG orthologs, so not all of it need apply to this organism.
Class: Metabolism > Xenobiotics biodegradation and metabolism

[Reactions]
* 4-Hydroxybenzaldehyde => 4-Hydroxybenzoate. 4-Hydroxybenzaldehyde + NADP+ + H2O <=> 4-Hydroxybenzoate + NADPH + H+ (R01294, EC 1.2.1.96). Catalysed by 4-hydroxybenzaldehyde dehydrogenase (NADP+): M662_01860.
* 4-Hydroxy-3-methylbenzaldehyde => 4-Hydroxy-3-methylbenzoate. 4-Hydroxy-3-methylbenzaldehyde + NADP+ + H2O <=> 4-Hydroxy-3-methylbenzoate + NADPH + H+ (R11195, EC 1.2.1.96). Catalysed by 4-hydroxybenzaldehyde dehydrogenase (NADP+): M662_01860.
